akk_GCF_026072915.1 (Zhangjyfree/fast-mic-manuscript), a genome-scale metabolic model of an organism or community that the file does not name: subsystems with one or two reactions (part 3 of 3)

1. Nicotinate-nucleotide:dimethylbenzimidazole phospho-D-ribosyltransferase, EC 2.4.2.21
   Nicotinate ribonucleotide + Dimethylbenzimidazole ⇌ H+ + Niacin + alpha-Ribazole 5'-phosphate  (cytosol)
   Genes: NZ_AP025943_1_59
2. Nicotinate-nucleotide 5-hydroxybenzimidazole phosphoribosyltransferase, EC 2.4.2.21
   Nicotinate ribonucleotide + 5-hydroxybenzimidazole → H+ + Niacin + N1-(5-Phospho-alpha-D-ribosyl)-5-hydroxybenzimidazole  (cytosol)
   Genes: NZ_AP025943_1_59
Subsystem: adeninyl adenosylcobamide biosynthesis from adenosylcobinamide-GDP

1. Nicotinate-nucleotide:dimethylbenzimidazole phospho-D-ribosyltransferase, EC 2.4.2.21
   Nicotinate ribonucleotide + Dimethylbenzimidazole ⇌ H+ + Niacin + alpha-Ribazole 5'-phosphate  (cytosol)
   Genes: NZ_AP025943_1_59
2. Nicotinate-nucleotide 5-hydroxybenzimidazole phosphoribosyltransferase, EC 2.4.2.21
   Nicotinate ribonucleotide + 5-hydroxybenzimidazole → H+ + Niacin + N1-(5-Phospho-alpha-D-ribosyl)-5-hydroxybenzimidazole  (cytosol)
   Genes: NZ_AP025943_1_59
Subsystem: 2-methyladeninyl adenosylcobamide biosynthesis from adenosylcobinamide-GDP

1. Nicotinate-nucleotide:dimethylbenzimidazole phospho-D-ribosyltransferase, EC 2.4.2.21
   Nicotinate ribonucleotide + Dimethylbenzimidazole ⇌ H+ + Niacin + alpha-Ribazole 5'-phosphate  (cytosol)
   Genes: NZ_AP025943_1_59
2. Nicotinate-nucleotide 5-hydroxybenzimidazole phosphoribosyltransferase, EC 2.4.2.21
   Nicotinate ribonucleotide + 5-hydroxybenzimidazole → H+ + Niacin + N1-(5-Phospho-alpha-D-ribosyl)-5-hydroxybenzimidazole  (cytosol)
   Genes: NZ_AP025943_1_59
Subsystem: 5-methoxy-6-methylbenzimidazolyl adenosylcobamide biosynthesis from adenosylcobinamide-GDP

1. Nicotinate-nucleotide:dimethylbenzimidazole phospho-D-ribosyltransferase, EC 2.4.2.21
   Nicotinate ribonucleotide + Dimethylbenzimidazole ⇌ H+ + Niacin + alpha-Ribazole 5'-phosphate  (cytosol)
   Genes: NZ_AP025943_1_59
2. Nicotinate-nucleotide 5-hydroxybenzimidazole phosphoribosyltransferase, EC 2.4.2.21
   Nicotinate ribonucleotide + 5-hydroxybenzimidazole → H+ + Niacin + N1-(5-Phospho-alpha-D-ribosyl)-5-hydroxybenzimidazole  (cytosol)
   Genes: NZ_AP025943_1_59
Subsystem: 5-methoxybenzimidazolyl adenosylcobamide biosynthesis from adenosylcobinamide-GDP

1. Nicotinate-nucleotide:dimethylbenzimidazole phospho-D-ribosyltransferase, EC 2.4.2.21
   Nicotinate ribonucleotide + Dimethylbenzimidazole ⇌ H+ + Niacin + alpha-Ribazole 5'-phosphate  (cytosol)
   Genes: NZ_AP025943_1_59
2. Nicotinate-nucleotide 5-hydroxybenzimidazole phosphoribosyltransferase, EC 2.4.2.21
   Nicotinate ribonucleotide + 5-hydroxybenzimidazole → H+ + Niacin + N1-(5-Phospho-alpha-D-ribosyl)-5-hydroxybenzimidazole  (cytosol)
   Genes: NZ_AP025943_1_59
Subsystem: 5-methylbenzimidazolyl adenosylcobamide biosynthesis from adenosylcobinamide-GDP

1. Nicotinate-nucleotide:dimethylbenzimidazole phospho-D-ribosyltransferase, EC 2.4.2.21
   Nicotinate ribonucleotide + Dimethylbenzimidazole ⇌ H+ + Niacin + alpha-Ribazole 5'-phosphate  (cytosol)
   Genes: NZ_AP025943_1_59
2. Nicotinate-nucleotide 5-hydroxybenzimidazole phosphoribosyltransferase, EC 2.4.2.21
   Nicotinate ribonucleotide + 5-hydroxybenzimidazole → H+ + Niacin + N1-(5-Phospho-alpha-D-ribosyl)-5-hydroxybenzimidazole  (cytosol)
   Genes: NZ_AP025943_1_59
Subsystem: 5-hydroxybenzimidazolyl adenosylcobamide biosynthesis from adenosylcobinamide-GDP

1. Nicotinate-nucleotide:dimethylbenzimidazole phospho-D-ribosyltransferase, EC 2.4.2.21
   Nicotinate ribonucleotide + Dimethylbenzimidazole ⇌ H+ + Niacin + alpha-Ribazole 5'-phosphate  (cytosol)
   Genes: NZ_AP025943_1_59
2. Nicotinate-nucleotide 5-hydroxybenzimidazole phosphoribosyltransferase, EC 2.4.2.21
   Nicotinate ribonucleotide + 5-hydroxybenzimidazole → H+ + Niacin + N1-(5-Phospho-alpha-D-ribosyl)-5-hydroxybenzimidazole  (cytosol)
   Genes: NZ_AP025943_1_59
Subsystem: benzimidazolyl adenosylcobamide biosynthesis from adenosylcobinamide-GDP

1. N2-succinyl-L-ornithine:2-oxoglutarate 5-aminotransferase, EC 2.6.1.81
   2-Oxoglutarate + N2-Succinyl-L-ornithine ⇌ L-Glutamate + N-Succinyl-L-glutamate 5-semialdehyde  (cytosol)
   Genes: NZ_AP025943_1_927
Subsystem: L-arginine degradation II (AST pathway)

1. D-4-Hydroxyphenylglycine:2-oxoglutarate aminotransferase, EC 2.6.1.72
   2-Oxoglutarate + D-4-Hydroxyphenylglycine ⇌ L-Glutamate + 4-Hydroxybenzoylformate  (cytosol)
   Genes: NZ_AP025943_1_1459
Subsystem: D-phenylglycine degradation

1. UDP-2-acetamido-4-amino-2,4,6-trideoxyglucose:2-oxoglutarate aminotransferase, EC 2.6.1.34
   2-Oxoglutarate + UDP-2-acetamido-4-amino-2,4,6-trideoxyglucose ⇌ L-Glutamate + UDP-2-acetamido-4-dehydro-2,6-dideoxyglucose  (cytosol)
   Genes: NZ_AP025943_1_1918
Subsystem: UDP-N,N'-diacetylbacillosamine biosynthesis

1. UDP-2-acetamido-4-amino-2,4,6-trideoxyglucose:2-oxoglutarate aminotransferase, EC 2.6.1.34
   2-Oxoglutarate + UDP-2-acetamido-4-amino-2,4,6-trideoxyglucose ⇌ L-Glutamate + UDP-2-acetamido-4-dehydro-2,6-dideoxyglucose  (cytosol)
   Genes: NZ_AP025943_1_1918
Subsystem: CMP-diacetamido-8-epilegionaminic acid biosynthesis

1. 3-Ketolactose galactohydrolase, EC 3.2.1.23
   H2O + 3-Ketolactose → beta-D-Glucose + 3-Keto-beta-D-galactose  (cytosol)
   Genes: NZ_AP025943_1_1051 or NZ_AP025943_1_49 or NZ_AP025943_1_552 or NZ_AP025943_1_624 or NZ_AP025943_1_76 or NZ_AP025943_1_857 or NZ_AP025943_1_990
Subsystem: lactose degradation II

1. L-erythro-4-Hydroxyglutamate:NAD+ oxidoreductase, EC 1.2.1.88
   2 H+ + NADH + 4-Hydroxy-L-glutamate ⇌ H2O + NAD + L-4-Hydroxyglutamatesemialdehyde  (cytosol)
   Genes: NZ_AP025943_1_2221
Subsystem: (5R)-carbapenem carboxylate biosynthesis

1. L-erythro-4-Hydroxyglutamate:NAD+ oxidoreductase, EC 1.2.1.88
   2 H+ + NADH + 4-Hydroxy-L-glutamate ⇌ H2O + NAD + L-4-Hydroxyglutamatesemialdehyde  (cytosol)
   Genes: NZ_AP025943_1_2221
Subsystem: proline to cytochrome bo oxidase electron transfer

1. Adenosyl cobinamide phosphate guanyltransferase, EC 2.7.7.62
   GTP + Adenosyl cobinamide phosphate ⇌ PPi + Adenosylcobinamide-GDP  (cytosol)
   Genes: NZ_AP025943_1_62
2. adenosylcobyric acid synthase (glutamine-hydrolysing), EC 6.3.5.10
   4 H2O + 4 ATP + 4 L-Glutamine + Adenosyl cobyrinate diamide → 4 Phosphate + 4 H+ + 4 ADP + 4 L-Glutamate + Adenosylcobyric acid  (cytosol)
   Genes: NZ_AP025943_1_57
Subsystem: adenosylcobinamide-GDP biosynthesis from cobyrinate a,c-diamide

1. Adenosyl cobinamide phosphate guanyltransferase, EC 2.7.7.62
   GTP + Adenosyl cobinamide phosphate ⇌ PPi + Adenosylcobinamide-GDP  (cytosol)
   Genes: NZ_AP025943_1_62
Subsystem: adenosylcobinamide-GDP salvage from cobinamide I

1. Adenosyl cobinamide phosphate guanyltransferase, EC 2.7.7.62
   GTP + Adenosyl cobinamide phosphate ⇌ PPi + Adenosylcobinamide-GDP  (cytosol)
   Genes: NZ_AP025943_1_62
Subsystem: adenosylcobinamideGDP salvage from cobinamide II

1. Adenosyl cobinamide phosphate guanyltransferase, EC 2.7.7.62
   GTP + Adenosyl cobinamide phosphate ⇌ PPi + Adenosylcobinamide-GDP  (cytosol)
   Genes: NZ_AP025943_1_62
Subsystem: adenosylcobinamide-GDP salvage from assorted adenosylcobamides

1. 4-amino-4-deoxychorismate pyruvate-lyase, EC 4.1.3.38
   ADC → H+ + Pyruvate + ABEE  (cytosol)
   Genes: NZ_AP025943_1_863
Subsystem: 4-aminobenzoate biosynthesis II

1. (S)-3-Hydroxybutanoyl-CoA:NADP+ oxidoreductase, EC 1.1.1.36
   2 H+ + NADPH + Acetoacetyl-CoA → NADP + 3-Hydroxybutanoyl-CoA  (cytosol)
   Genes: NZ_AP025943_1_1378
Subsystem: PYR-TO-BUT-NADPH

1. rxn03864, EC 1.1.1.-
   NAD + 2-Hydroxycyclohexane-1-carboxyl-CoA ⇌ H+ + NADH + 2-Oxocyclohexane-1-carbonyl-CoA  (cytosol)
   Genes: NZ_AP025943_1_1042
2. rxn03871, EC 3.1.2.-
   H2O + 2-Oxocyclohexane-1-carbonyl-CoA → 2 H+ + Pimeloyl-CoA  (cytosol)
   Genes: NZ_AP025943_1_607
Subsystem: benzoyl-CoA degradation III (anaerobic)

1. D-arabinitol:NAD 4-oxidoreductase, EC 1.1.1.11
   NAD + D-Lyxitol ⇌ H+ + NADH + D-Lyxulose  (cytosol)
   Genes: NZ_AP025943_1_1883
Subsystem: D-arabitol degradation

1. D-glycero-beta-D-manno-heptose-7-phosphate aldose-ketose-isomerase, EC 5.3.1.28
   Sedoheptulose7-phosphate ⇌ D-Glycero-D-manno-heptose7-phosphate  (cytosol)
   Genes: NZ_AP025943_1_1462
Subsystem: GDP-D-glycero-alpha-D-manno-heptose biosynthesis

1. L-threonine-O-3-phosphate carboxy-lyase, EC 4.1.1.81
   H+ + L-Threonine phosphate → CO2 + (R)-1-Aminopropan-2-yl phosphate  (cytosol)
   Genes: NZ_AP025943_1_57
Subsystem: aminopropanol phosphate biosynthesis I

1. L-2,4-diaminobutyrate:2-oxoglutarate 4-aminotransferase, EC 2.6.1.76
   L-Glutamate + L-Aspartate4-semialdehyde ⇌ 2-Oxoglutarate + L-2,4-Diaminobutyrate  (cytosol)
   Genes: NZ_AP025943_1_1378
Subsystem: pyoverdine I biosynthesis

1. L-2,4-diaminobutyrate:2-oxoglutarate 4-aminotransferase, EC 2.6.1.76
   L-Glutamate + L-Aspartate4-semialdehyde ⇌ 2-Oxoglutarate + L-2,4-Diaminobutyrate  (cytosol)
   Genes: NZ_AP025943_1_1378
Subsystem: rhizobactin 1021 biosynthesis

1. L-2,4-diaminobutyrate:2-oxoglutarate 4-aminotransferase, EC 2.6.1.76
   L-Glutamate + L-Aspartate4-semialdehyde ⇌ 2-Oxoglutarate + L-2,4-Diaminobutyrate  (cytosol)
   Genes: NZ_AP025943_1_1378
Subsystem: ectoine degradation

1. L-2,4-diaminobutyrate:2-oxoglutarate 4-aminotransferase, EC 2.6.1.76
   L-Glutamate + L-Aspartate4-semialdehyde ⇌ 2-Oxoglutarate + L-2,4-Diaminobutyrate  (cytosol)
   Genes: NZ_AP025943_1_1378
Subsystem: baumannoferrin biosynthesis

1. thiosulfate:6-decylubiquinone oxidoreductase, EC 1.8.5.2
   2 H2S2O3 + Decylubiquinone ⇌ Tetrathionate + Decylubiquinol  (cytosol)
   Genes: NZ_AP025943_1_114
Subsystem: thiosulfate oxidation II (via tetrathionate)

1. Acetyl-CoA carbon-dioxide ligase, EC 2.1.3.15
   Acetyl-CoA + carboxybiotin → Malonyl-CoA + BIOT  (cytosol)
2. Acetyl-CoA:carbon-dioxide ligase (ADP-forming), EC 2.1.3.15
   Acetyl-CoA + Carboxybiotin-carboxyl-carrier protein → Malonyl-CoA + Holo-[carboxylase]  (cytosol)
Subsystem: glyoxylate assimilation

1. Acetyl-CoA carbon-dioxide ligase, EC 2.1.3.15
   Acetyl-CoA + carboxybiotin → Malonyl-CoA + BIOT  (cytosol)
2. Acetyl-CoA:carbon-dioxide ligase (ADP-forming), EC 2.1.3.15
   Acetyl-CoA + Carboxybiotin-carboxyl-carrier protein → Malonyl-CoA + Holo-[carboxylase]  (cytosol)
Subsystem: candicidin biosynthesis

1. Acetyl-CoA carbon-dioxide ligase, EC 2.1.3.15
   Acetyl-CoA + carboxybiotin → Malonyl-CoA + BIOT  (cytosol)
2. Acetyl-CoA:carbon-dioxide ligase (ADP-forming), EC 2.1.3.15
   Acetyl-CoA + Carboxybiotin-carboxyl-carrier protein → Malonyl-CoA + Holo-[carboxylase]  (cytosol)
Subsystem: biotin-carboxyl carrier protein assembly

1. Malonyl-CoA:[acyl-carrier-protein] S-malonyltransferase, EC 2.3.1.85, 2.3.1.86
   Malonyl-CoA + ACP → CoA + Malonyl-acyl-carrierprotein-  (cytosol)
   Genes: NZ_AP025943_1_251 or NZ_AP025943_1_750
Subsystem: bryostatin biosynthesis

1. Malonyl-CoA:[acyl-carrier-protein] S-malonyltransferase, EC 2.3.1.85, 2.3.1.86
   Malonyl-CoA + ACP → CoA + Malonyl-acyl-carrierprotein-  (cytosol)
   Genes: NZ_AP025943_1_251 or NZ_AP025943_1_750
Subsystem: pederin biosynthesis

1. Malonyl-CoA:[acyl-carrier-protein] S-malonyltransferase, EC 2.3.1.85, 2.3.1.86
   Malonyl-CoA + ACP → CoA + Malonyl-acyl-carrierprotein-  (cytosol)
   Genes: NZ_AP025943_1_251 or NZ_AP025943_1_750
Subsystem: PWY-8438

1. arsenite transporter via uniport
   Arsenite [cytosol] ⇌ Arsenite [extracellular space]
   Genes: NZ_AP025943_1_1059 or NZ_AP025943_1_270
Subsystem: arsenate detoxification III

1. L-Glutamate:ferredoxin oxidoreductase (transaminating), EC 1.4.7.1
   2 H+ + 2-Oxoglutarate + L-Glutamine + 2 Reducedferredoxin → 2 L-Glutamate + 2 Oxidizedferredoxin  (cytosol)
   Genes: NZ_AP025943_1_1312
Subsystem: L-glutamate biosynthesis V

1. pyruvate ferredoxin oxidoreductase, EC 1.2.7.1
   H+ + CO2 + Acetyl-CoA + 2 Reducedferredoxin ⇌ Pyruvate + CoA + 2 Oxidizedferredoxin  (cytosol)
Subsystem: pyruvate fermentation to butanoate

1. pyruvate ferredoxin oxidoreductase, EC 1.2.7.1
   H+ + CO2 + Acetyl-CoA + 2 Reducedferredoxin ⇌ Pyruvate + CoA + 2 Oxidizedferredoxin  (cytosol)
Subsystem: pyruvate fermentation to acetone

1. pyruvate ferredoxin oxidoreductase, EC 1.2.7.1
   H+ + CO2 + Acetyl-CoA + 2 Reducedferredoxin ⇌ Pyruvate + CoA + 2 Oxidizedferredoxin  (cytosol)
Subsystem: pyruvate fermentation to hexanol (engineered)

1. pyruvate ferredoxin oxidoreductase, EC 1.2.7.1
   H+ + CO2 + Acetyl-CoA + 2 Reducedferredoxin ⇌ Pyruvate + CoA + 2 Oxidizedferredoxin  (cytosol)
Subsystem: isopropanol biosynthesis (engineered)

1. pyruvate ferredoxin oxidoreductase, EC 1.2.7.1
   H+ + CO2 + Acetyl-CoA + 2 Reducedferredoxin ⇌ Pyruvate + CoA + 2 Oxidizedferredoxin  (cytosol)
Subsystem: PWY-8189

1. pyruvate ferredoxin oxidoreductase, EC 1.2.7.1
   H+ + CO2 + Acetyl-CoA + 2 Reducedferredoxin ⇌ Pyruvate + CoA + 2 Oxidizedferredoxin  (cytosol)
Subsystem: PWY-8275

1. pyruvate ferredoxin oxidoreductase, EC 1.2.7.1
   H+ + CO2 + Acetyl-CoA + 2 Reducedferredoxin ⇌ Pyruvate + CoA + 2 Oxidizedferredoxin  (cytosol)
2. Hydrogen:ferricytochrome-c3 oxidoreductase, EC 1.12.2.1
   H2 + 2 Ferricytochrome c3 → 2 H+ + 2 Ferrocytochrome c3  (cytosol)
   Genes: NZ_AP025943_1_2176 and NZ_AP025943_1_2177
Subsystem: lactate fermentation to acetate, CO2 and hydrogen (Desulfovibrionales)

1. pyruvate ferredoxin oxidoreductase, EC 1.2.7.1
   H+ + CO2 + Acetyl-CoA + 2 Reducedferredoxin ⇌ Pyruvate + CoA + 2 Oxidizedferredoxin  (cytosol)
Subsystem: PYR-ACCOA-FROX

1. (3R)-3-Hydroxyacyl-CoA:NADP+ oxidoreductase, EC 1.1.1.36
   NADP + (R)-3-Hydroxyacyl-CoA ⇌ H+ + NADPH + 3-Oxoacyl-CoA  (cytosol)
   Genes: NZ_AP025943_1_1378
Subsystem: very long chain fatty acid biosynthesis I

1. L-Serine:tRNA(Ser) ligase (AMP-forming), EC 6.1.1.11
   ATP + L-Serine + tRNA(Ser) ⇌ PPi + 2 H+ + AMP + L-Seryl-tRNA(Ser)  (cytosol)
   Genes: NZ_AP025943_1_2449
Subsystem: L-selenocysteine biosynthesis I (bacteria)

1. tRNA-guanine:queuine tRNA-ribosyltransferase, EC 2.4.2.29
   Base Q + tRNA guanine ⇌ H+ + Guanine + tRNA queuine  (cytosol)
   Genes: NZ_AP025943_1_537
Subsystem: queuosine biosynthesis

1. tRNA-guanine:queuine tRNA-ribosyltransferase, EC 2.4.2.29
   Base Q + tRNA guanine ⇌ H+ + Guanine + tRNA queuine  (cytosol)
   Genes: NZ_AP025943_1_537
Subsystem: queuosine biosynthesis II (queuine salvage)

1. tRNA-guanine:queuine tRNA-ribosyltransferase, EC 2.4.2.29
   Base Q + tRNA guanine ⇌ H+ + Guanine + tRNA queuine  (cytosol)
   Genes: NZ_AP025943_1_537
Subsystem: queuosine biosynthesis III (queuosine salvage)

1. 4-amino-2-methyl-5-phosphomethylpyrimidine synthetase, EC 4.1.99.17
   H2O + NAD + AIR → 4 H+ + NADH + 2 Formate + 4-Amino-5-phosphomethyl-2-methylpyrimidine  (cytosol)
   Genes: NZ_AP025943_1_1999
2. thiC (gene name), EC 4.1.99.17
   S-Adenosyl-L-methionine + AIR → 2 H+ + L-Methionine + Formate + 5'-Deoxyadenosine + 4-Amino-5-phosphomethyl-2-methylpyrimidine + CO  (cytosol)
   Genes: NZ_AP025943_1_1999
Subsystem: 4-amino-2-methyl-5-diphosphomethylpyrimidine biosynthesis

1. beta-ketoacyl-ACP synthase (2), EC 2.3.1.180
   H+ + Acetyl-CoA + Malonyl-acyl-carrierprotein- → CO2 + CoA + Acetoacetyl-ACP  (cytosol)
   Genes: NZ_AP025943_1_750
Subsystem: creatinine degradation III

1. malonyl-[acyl-carrier-protein] carboxy-lyase, EC 2.3.1.-, 2.3.1.41, 4.1.1.-
   H+ + Malonyl-acyl-carrierprotein- → CO2 + Acetyl-ACP  (cytosol)
Subsystem: malonate degradation I (biotin-independent)

1. pyruvic (cytochrome b1) dehydrogenase, EC 1.2.5.1
   H2O + Pyruvate + Ubiquinone-8 → CO2 + Acetate + Ubiquinol-8  (cytosol)
   Genes: NZ_AP025943_1_1718
Subsystem: pyruvate to cytochrome bo oxidase electron transfer

1. pyruvic (cytochrome b1) dehydrogenase, EC 1.2.5.1
   H2O + Pyruvate + Ubiquinone-8 → CO2 + Acetate + Ubiquinol-8  (cytosol)
   Genes: NZ_AP025943_1_1718
2. ubiquinol oxidase, EC 7.1.1.7
   4 H+ [cytosol] + O2 [cytosol] + 2 Ubiquinol-8 [cytosol] → 2 H2O [cytosol] + 4 H+ [extracellular space] + 2 Ubiquinone-8 [cytosol]
   Genes: NZ_AP025943_1_2088 and NZ_AP025943_1_2089
Subsystem: pyruvate to cytochrome bd oxidase electron transfer

1. acetyl-CoA:acetoin O-acetyltransferase, EC 2.3.1.190
   NAD + CoA + ACTN → H+ + NADH + Acetyl-CoA + Acetaldehyde  (cytosol)
   Genes: NZ_AP025943_1_908
Subsystem: acetoin degradation

1. malolactic enzyme, EC 4.1.1.101
   H+ + L-Malate → CO2 + L-Lactate  (cytosol)
   Genes: NZ_AP025943_1_2184
Subsystem: L-malate degradation I

1. geranoyl-CoA:carbon-dioxide ligase (ADP-forming), EC 6.4.1.5
   ATP + H2CO3 + Geranoyl-CoA ⇌ Phosphate + H+ + ADP + Isohexenyl-glutaconyl-CoA  (cytosol)
   Genes: NZ_AP025943_1_1730
Subsystem: cis-genanyl-CoA degradation

1. ubiquinol oxidase, EC 7.1.1.7
   4 H+ [cytosol] + O2 [cytosol] + 2 Ubiquinol-8 [cytosol] → 2 H2O [cytosol] + 4 H+ [extracellular space] + 2 Ubiquinone-8 [cytosol]
   Genes: NZ_AP025943_1_2088 and NZ_AP025943_1_2089
Subsystem: NADH to cytochrome bd oxidase electron transfer I

1. ubiquinol oxidase, EC 7.1.1.7
   4 H+ [cytosol] + O2 [cytosol] + 2 Ubiquinol-8 [cytosol] → 2 H2O [cytosol] + 4 H+ [extracellular space] + 2 Ubiquinone-8 [cytosol]
   Genes: NZ_AP025943_1_2088 and NZ_AP025943_1_2089
Subsystem: NADH to cytochrome bd oxidase electron transfer II

1. phenazine-1-carboxylic acid synthesis, step 2, EC 1.1.1.399
   H2O + 2-amino-2-deoxyisochorismic acid → H+ + Pyruvate + trans-2,3-dihydro-3-hydroxyanthranilic acid  (cytosol)
   Genes: NZ_AP025943_1_833
Subsystem: phenazine-1-carboxylate biosynthesis

1. phenazine-1-carboxylic acid synthesis, step 2, EC 1.1.1.399
   H2O + 2-amino-2-deoxyisochorismic acid → H+ + Pyruvate + trans-2,3-dihydro-3-hydroxyanthranilic acid  (cytosol)
   Genes: NZ_AP025943_1_833
Subsystem: validamycin biosynthesis

1. phenazine-1-carboxylic acid synthesis, step 2, EC 1.1.1.399
   H2O + 2-amino-2-deoxyisochorismic acid → H+ + Pyruvate + trans-2,3-dihydro-3-hydroxyanthranilic acid  (cytosol)
   Genes: NZ_AP025943_1_833
Subsystem: L-rhamnose degradation III

1. phenazine-1-carboxylic acid synthesis, step 2, EC 1.1.1.399
   H2O + 2-amino-2-deoxyisochorismic acid → H+ + Pyruvate + trans-2,3-dihydro-3-hydroxyanthranilic acid  (cytosol)
   Genes: NZ_AP025943_1_833
Subsystem: indolmycin biosynthesis

1. phenazine-1-carboxylic acid synthesis, step 2, EC 1.1.1.399
   H2O + 2-amino-2-deoxyisochorismic acid → H+ + Pyruvate + trans-2,3-dihydro-3-hydroxyanthranilic acid  (cytosol)
   Genes: NZ_AP025943_1_833
Subsystem: 2-methylpropene degradation

1. phenazine-1-carboxylic acid synthesis, step 2, EC 1.1.1.399
   H2O + 2-amino-2-deoxyisochorismic acid → H+ + Pyruvate + trans-2,3-dihydro-3-hydroxyanthranilic acid  (cytosol)
   Genes: NZ_AP025943_1_833
Subsystem: methyl tert-butyl ether degradation

1. phenazine-1-carboxylic acid synthesis, step 2, EC 1.1.1.399
   H2O + 2-amino-2-deoxyisochorismic acid → H+ + Pyruvate + trans-2,3-dihydro-3-hydroxyanthranilic acid  (cytosol)
   Genes: NZ_AP025943_1_833
Subsystem: D-threitol degradation

1. phenazine-1-carboxylic acid synthesis, step 2, EC 1.1.1.399
   H2O + 2-amino-2-deoxyisochorismic acid → H+ + Pyruvate + trans-2,3-dihydro-3-hydroxyanthranilic acid  (cytosol)
   Genes: NZ_AP025943_1_833
Subsystem: L-threitol degradation

1. phenazine-1-carboxylic acid synthesis, step 2, EC 1.1.1.399
   H2O + 2-amino-2-deoxyisochorismic acid → H+ + Pyruvate + trans-2,3-dihydro-3-hydroxyanthranilic acid  (cytosol)
   Genes: NZ_AP025943_1_833
Subsystem: erythritol degradation II

1. phenazine-1-carboxylic acid synthesis, step 2, EC 1.1.1.399
   H2O + 2-amino-2-deoxyisochorismic acid → H+ + Pyruvate + trans-2,3-dihydro-3-hydroxyanthranilic acid  (cytosol)
   Genes: NZ_AP025943_1_833
Subsystem: erythritol degradation I

1. phenazine-1-carboxylic acid synthesis, step 2, EC 1.1.1.399
   H2O + 2-amino-2-deoxyisochorismic acid → H+ + Pyruvate + trans-2,3-dihydro-3-hydroxyanthranilic acid  (cytosol)
   Genes: NZ_AP025943_1_833
Subsystem: D-apionate degradation II (RLP decarboxylase)

1. phenazine-1-carboxylic acid synthesis, step 2, EC 1.1.1.399
   H2O + 2-amino-2-deoxyisochorismic acid → H+ + Pyruvate + trans-2,3-dihydro-3-hydroxyanthranilic acid  (cytosol)
   Genes: NZ_AP025943_1_833
Subsystem: D-apionate degradation I (xylose isomerase family decarboxylase)

1. phenazine-1-carboxylic acid synthesis, step 2, EC 1.1.1.399
   H2O + 2-amino-2-deoxyisochorismic acid → H+ + Pyruvate + trans-2,3-dihydro-3-hydroxyanthranilic acid  (cytosol)
   Genes: NZ_AP025943_1_833
Subsystem: diazepinomicin biosynthesis

1. 2-dehydro-L-idonate:NADP+ 5-oxidoreductase, EC 1.1.1.346
   NADP + L-Sorbosonate ⇌ H+ + NADPH + 2,5-diketo-D-gluconate  (cytosol)
   Genes: NZ_AP025943_1_2344 or NZ_AP025943_1_900
Subsystem: L-ascorbate biosynthesis VI (engineered pathway)

1. putrescine:pyruvate aminotransferase, EC 2.6.1.113
   Pyruvate + Putrescine ⇌ L-Alanine + 4-Aminobutanal  (cytosol)
   Genes: NZ_AP025943_1_1378
Subsystem: putrescine degradation V

1. D-4-Hydroxy-2-oxoglutarate glyoxylate-lyase, EC 4.1.1.112
   (2R)-2-hydroxy-4-oxopentanedioate ⇌ Pyruvate + Glyoxalate  (cytosol)
   Genes: NZ_AP025943_1_1727 or NZ_AP025943_1_1982
Subsystem: D-glucosaminate degradation

1. RXN-8807, EC 2.8.3.18
   Acetyl-CoA + Succinate ⇌ Acetate + Succinyl-CoA  (cytosol)
   Genes: NZ_AP025943_1_1725
Subsystem: acetate formation from acetyl-CoA (succinate)

1. RXN-8807, EC 2.8.3.18
   Acetyl-CoA + Succinate ⇌ Acetate + Succinyl-CoA  (cytosol)
   Genes: NZ_AP025943_1_1725
Subsystem: succinate fermentation to butanoate

1. RXN-9787, EC 2.8.1.7
   L-Cysteine + a [ThiI sulfur-carrier protein]-L-cysteine → L-Alanine + a ThiI persulfide  (cytosol)
   Genes: NZ_AP025943_1_1401 or NZ_AP025943_1_1737
2. RXN-9788, EC 2.8.1.7
   2 Reducedferredoxin + a ThiI persulfide + Adenylated-ThiS-Proteins → AMP + 2 Oxidizedferredoxin + a [ThiI sulfur-carrier protein]-L-cysteine + C-terminal Gly-NH-CH(2)-C(O)SH residue  (cytosol)
   Genes: NZ_AP025943_1_1401 or NZ_AP025943_1_1737
Subsystem: molybdopterin biosynthesis

1. RXN-9787, EC 2.8.1.7
   L-Cysteine + a [ThiI sulfur-carrier protein]-L-cysteine → L-Alanine + a ThiI persulfide  (cytosol)
   Genes: NZ_AP025943_1_1401 or NZ_AP025943_1_1737
2. RXN-9788, EC 2.8.1.7
   2 Reducedferredoxin + a ThiI persulfide + Adenylated-ThiS-Proteins → AMP + 2 Oxidizedferredoxin + a [ThiI sulfur-carrier protein]-L-cysteine + C-terminal Gly-NH-CH(2)-C(O)SH residue  (cytosol)
   Genes: NZ_AP025943_1_1401 or NZ_AP025943_1_1737
Subsystem: [2Fe-2S] iron-sulfur cluster biosynthesis

1. RXN-9787, EC 2.8.1.7
   L-Cysteine + a [ThiI sulfur-carrier protein]-L-cysteine → L-Alanine + a ThiI persulfide  (cytosol)
   Genes: NZ_AP025943_1_1401 or NZ_AP025943_1_1737
2. RXN-9788, EC 2.8.1.7
   2 Reducedferredoxin + a ThiI persulfide + Adenylated-ThiS-Proteins → AMP + 2 Oxidizedferredoxin + a [ThiI sulfur-carrier protein]-L-cysteine + C-terminal Gly-NH-CH(2)-C(O)SH residue  (cytosol)
   Genes: NZ_AP025943_1_1401 or NZ_AP025943_1_1737
Subsystem: tRNA-uridine 2-thiolation and selenation (bacteria)

1. RXN-9787, EC 2.8.1.7
   L-Cysteine + a [ThiI sulfur-carrier protein]-L-cysteine → L-Alanine + a ThiI persulfide  (cytosol)
   Genes: NZ_AP025943_1_1401 or NZ_AP025943_1_1737
2. RXN-9788, EC 2.8.1.7
   2 Reducedferredoxin + a ThiI persulfide + Adenylated-ThiS-Proteins → AMP + 2 Oxidizedferredoxin + a [ThiI sulfur-carrier protein]-L-cysteine + C-terminal Gly-NH-CH(2)-C(O)SH residue  (cytosol)
   Genes: NZ_AP025943_1_1401 or NZ_AP025943_1_1737
Subsystem: bis(guanylyl molybdopterin) cofactor sulfurylation

1. RXN-9787, EC 2.8.1.7
   L-Cysteine + a [ThiI sulfur-carrier protein]-L-cysteine → L-Alanine + a ThiI persulfide  (cytosol)
   Genes: NZ_AP025943_1_1401 or NZ_AP025943_1_1737
2. RXN-9788, EC 2.8.1.7
   2 Reducedferredoxin + a ThiI persulfide + Adenylated-ThiS-Proteins → AMP + 2 Oxidizedferredoxin + a [ThiI sulfur-carrier protein]-L-cysteine + C-terminal Gly-NH-CH(2)-C(O)SH residue  (cytosol)
   Genes: NZ_AP025943_1_1401 or NZ_AP025943_1_1737
Subsystem: cytidylyl molybdenum cofactor sulfurylation

1. RXN-9787, EC 2.8.1.7
   L-Cysteine + a [ThiI sulfur-carrier protein]-L-cysteine → L-Alanine + a ThiI persulfide  (cytosol)
   Genes: NZ_AP025943_1_1401 or NZ_AP025943_1_1737
2. RXN-9788, EC 2.8.1.7
   2 Reducedferredoxin + a ThiI persulfide + Adenylated-ThiS-Proteins → AMP + 2 Oxidizedferredoxin + a [ThiI sulfur-carrier protein]-L-cysteine + C-terminal Gly-NH-CH(2)-C(O)SH residue  (cytosol)
   Genes: NZ_AP025943_1_1401 or NZ_AP025943_1_1737
Subsystem: L-alanine biosynthesis III

1. 5-hydroxybenzimidazole synthase, EC 4.1.99.23
   S-Adenosyl-L-methionine + NADH + AIR → Phosphate + H+ + NH3 + NAD + L-Methionine + Formate + 5'-Deoxyadenosine + 5-hydroxybenzimidazole  (cytosol)
   Genes: NZ_AP025943_1_1999
Subsystem: 5,6-dimethylbenzimidazole biosynthesis II (anaerobic)

1. 5-hydroxybenzimidazole synthase, EC 4.1.99.23
   S-Adenosyl-L-methionine + NADH + AIR → Phosphate + H+ + NH3 + NAD + L-Methionine + Formate + 5'-Deoxyadenosine + 5-hydroxybenzimidazole  (cytosol)
   Genes: NZ_AP025943_1_1999
Subsystem: PWY-8095

1. 5-hydroxybenzimidazole synthase, EC 4.1.99.23
   S-Adenosyl-L-methionine + NADH + AIR → Phosphate + H+ + NH3 + NAD + L-Methionine + Formate + 5'-Deoxyadenosine + 5-hydroxybenzimidazole  (cytosol)
   Genes: NZ_AP025943_1_1999
Subsystem: PWY-8096

1. 5-hydroxybenzimidazole synthase, EC 4.1.99.23
   S-Adenosyl-L-methionine + NADH + AIR → Phosphate + H+ + NH3 + NAD + L-Methionine + Formate + 5'-Deoxyadenosine + 5-hydroxybenzimidazole  (cytosol)
   Genes: NZ_AP025943_1_1999
Subsystem: PWY-8097

1. 2-iminopropanoate deaminase, EC 3.5.99.10
   H2O + 2-iminiopropanoate → Pyruvate + NH3  (cytosol)
Subsystem: PWY-8431

1. 2-iminopropanoate deaminase, EC 3.5.99.10
   H2O + 2-iminiopropanoate → Pyruvate + NH3  (cytosol)
Subsystem: D-serine degradation